AGORA2 Mycobacterium abscessus M156: Pyrimidine synthesis
Organism: Mycobacterium abscessus M156
9 reactions and 13 genes.
Reactions are grouped by the subsystem they have in other AGORA2 strains.

1. Carbamoyl-Phosphate Synthase (Glutamine-Hydrolysing), EC 6.3.5.5
   2 ATP + L-glutamine + Water + Bicarbonate -> 2 ADP + Carbamoyl phosphate + L-glutamate + 2 proton + hydrogenphosphate  (cytoplasm)
   Genes: 1185414.3.1836_4.peg or 1185414.3.1837_1.peg

2. aspartate carbamoyltransferase, EC 2.1.3.2
   L-aspartate + Carbamoyl phosphate -> N-Carbamoyl-L-aspartate + proton + hydrogenphosphate  (cytoplasm)
   Genes: 1185414.3.1833_5.peg

3. Dihydroorotase, EC 3.5.2.3
   (S)-dihydroorotate + Water <-> N-Carbamoyl-L-aspartate + proton  (cytoplasm)
   Genes: 1185414.3.1834_6.peg

4. CTP Synthase (Glutamine), EC 6.3.4.2
   ATP + L-glutamine + Water + UTP -> ADP + CTP + L-glutamate + 2 proton + hydrogenphosphate  (cytoplasm)
   Genes: 1185414.3.3362_19.peg

5. dihydoorotic acid dehydrogenase (quinone8), EC 1.3.5.2
   (S)-dihydroorotate + Ubiquinone-8 -> Orotate + Ubiquinol-8  (cytoplasm)
   Genes: 1185414.3.2760_7.peg

6. Orotidine-5-phosphate pyrophosphate phosphoribosyltransferase, EC 2.4.2.10
   Orotate + 5-Phospho-alpha-D-ribose 1-diphosphate -> Orotidine 5-phosphate + Diphosphate  (cytoplasm)
   Genes: 1185414.3.725_13.peg

7. Orotidine-5-Phosphate Decarboxylase, EC 4.1.1.23
   proton + Orotidine 5-phosphate -> Carbon dioxide + UMP  (cytoplasm)
   Genes: 1185414.3.1838_14.peg

8. dihydroorotic acid (menaquinone-8), EC 1.3.5.2
   (S)-dihydroorotate + Menaquinone 8 -> Menaquinol 8 + Orotate  (cytoplasm)
   Genes: 1185414.3.2760_7.peg

9. yUMP synthetase, EC 4.2.1.70
   alpha-D-Ribose 5-phosphate + uracil <-> Water + Pseudouridine 5-phosphate  (cytoplasm)
   Genes: (Y1S_RS0111860 and Y1S_RS0118420) or unknown genes and Y1S_RS0116805 and Y1S_RS0109810 and unknown gene and Y1S_RS0112490)

Genes: 1185414.3.1833_5.peg, 1185414.3.1836_4.peg, 1185414.3.1837_1.peg, 1185414.3.3362_19.peg, 1185414.3.2760_7.peg, 1185414.3.1834_6.peg, 1185414.3.1838_14.peg, 1185414.3.725_13.peg, Y1S_RS0111860, Y1S_RS0118420, Y1S_RS0116805, Y1S_RS0109810, Y1S_RS0112490